L-ornithine biosynthesis II in an organism or community that the file does not name
Subsystem of output_pathwaytools_sf301 (PaulineGHG/aucomana), a genome-scale metabolic model of an organism or community that the file does not name. It holds 3 reactions and 3 genes.

reaction | equation | compartment | EC | gene rule | PMID
Ornithine--oxo-glutarate aminotransferase | L-ornithine + 2-oxoglutarate <=> L-glutamate + L-glutamate-5-semialdehyde | cytosol | - | SF3114 | -
gamma-glutamate kinase | L-glutamate + ATP => γ-L-glutamyl 5-phosphate + ADP | cytosol | - | SF0292 | -
gamma-glutamylphosphate reductase | γ-L-glutamyl 5-phosphate + NADPH + H+ => NADP+ + L-glutamate-5-semialdehyde + phosphate | cytosol | - | SF0293 | -